bg11-EX_photon_e478.046-treatment_5h_37.5Context_Model (extrevaro/e-merlin): Glycerophospholipid metabolism
Organism: an organism or community that the file does not name
25 reactions and 7 genes.
The model file names no subsystems; reactions are grouped by the subsystem or pathway that their identifiers have in BiGG, VMH, KEGG or MetaCyc, so a group may be only a fragment of its pathway.

1. Glycerol 3 phosphate dehydrogenase  NAD (G3PD1ir), EC 1.1.1.8, 1.1.1.94
   H+ + NADH + Dihydroxyacetone phosphate <=> NAD+ + Glycerol 3-phosphate  (cytosol)
   Genes: SGL_RS04330

2. Glycerol-3-phosphate acyltransferase (C16:0) (G3PAT160), EC 2.3.1.15
   Palmitoyl-ACP (n-C16:0ACP) + Glycerol 3-phosphate => Acyl carrier protein + 1-hexadecanoyl-sn-glycerol 3-phosphate  (cytosol)
   Genes: SGL_RS04070 or SGL_RS09225

3. 1-hexadecanoyl-sn-glycerol 3-phosphate O-acyltransferase (n-C16:0) (AGPAT160), EC 2.3.1.51
   Palmitoyl-ACP (n-C16:0ACP) + 1-hexadecanoyl-sn-glycerol 3-phosphate => Acyl carrier protein + 1,2-dihexadecanoyl-sn-glycerol 3-phosphate  (cytosol)
   Genes: SGL_RS12400

4. CDP-diacylglycerol synthetase (n-C16:0) (DASYN160), EC 2.7.7.41
   H+ + 1,2-dihexadecanoyl-sn-glycerol 3-phosphate + CTP C9H12N3O14P3 => Diphosphate + CDP-1,2-dihexadecanoylglycerol  (cytosol)
   Genes: SGL_RS07110

5. Phosphatidylglycerol synthase (n-C16:0) (PGSA160), EC 2.7.8.5
   CDP-1,2-dihexadecanoylglycerol + Glycerol 3-phosphate => H+ + CMP C9H12N3O8P + Phosphatidylglycerophosphate (dihexadecanoyl, n-C16:0)  (cytosol)
   Genes: SGL_RS11680

6. Phosphatidylglycerol phosphate phosphatase (n-C16:0) (PGPP160), EC 3.1.3.27
   H2O + Phosphatidylglycerophosphate (dihexadecanoyl, n-C16:0) => Phosphate + Phosphatidylglycerol (dihexadecanoyl, n-C16:0)  (cytosol)

7. Phosphatidate phosphatase (n-C16:0) (PAPA160), EC 3.1.3.4
   H2O + 1,2-dihexadecanoyl-sn-glycerol 3-phosphate => Phosphate + 1,2-Diacyl-sn-glycerol (dihexadecanoyl, n-C16:0)  (cytosol)
   Genes: SGL_RS14980

8. Glycerol-3-phosphate acyltransferase (C16:1) (G3PAT161), EC 2.3.1.15
   Cis-hexadec-9-enoyl-[acyl-carrier protein] (n-C16:1) + Glycerol 3-phosphate => Acyl carrier protein + 1-hexadec-9-enoyl-sn-glycerol 3-phosphate  (cytosol)
   Genes: SGL_RS04070 or SGL_RS09225

9. 1-hexadec-7-enoyl-sn-glycerol 3-phosphate O-acyltransferase (n-C16:1) (AGPAT161), EC 2.3.1.51
   Cis-hexadec-9-enoyl-[acyl-carrier protein] (n-C16:1) + 1-hexadec-9-enoyl-sn-glycerol 3-phosphate => Acyl carrier protein + 1,2-dihexadec-9-enoyl-sn-glycerol 3-phosphate  (cytosol)
   Genes: SGL_RS12400

10. CDP-diacylglycerol synthetase (n-C16:1) (DASYN161), EC 2.7.7.41
   H+ + 1,2-dihexadec-9-enoyl-sn-glycerol 3-phosphate + CTP C9H12N3O14P3 => Diphosphate + CDP-1,2-dihexadec-9-enoylglycerol  (cytosol)
   Genes: SGL_RS07110

11. Phosphatidylglycerol synthase (n-C16:1) (PGSA161), EC 2.7.8.5
   CDP-1,2-dihexadec-9-enoylglycerol + Glycerol 3-phosphate => H+ + CMP C9H12N3O8P + Phosphatidylglycerophosphate (dihexadec-9-enoyl, n-C16:1)  (cytosol)
   Genes: SGL_RS11680

12. Phosphatidylglycerol phosphate phosphatase (n-C16:1) (PGPP161), EC 3.1.3.27
   H2O + Phosphatidylglycerophosphate (dihexadec-9-enoyl, n-C16:1) => Phosphate + Phosphatidylglycerol (dihexadec-9-enoyl, n-C16:1)  (cytosol)

13. Phosphatidate phosphatase (n-C16:1) (PAPA161)
   H2O + 1,2-dihexadec-9-enoyl-sn-glycerol 3-phosphate => Phosphate + 1,2-Diacyl-sn-glycerol (dihexadec-9-enoyl, n-C16:1)  (cytosol)
   Genes: SGL_RS14980

14. Glycerol-3-phosphate acyltransferase (C18:0) (G3PAT180), EC 2.3.1.15
   Octadecanoyl-ACP (n-C18:0ACP) + Glycerol 3-phosphate => Acyl carrier protein + 1-octadecanoyl-sn-glycerol 3-phosphate  (cytosol)
   Genes: SGL_RS04070 or SGL_RS09225

15. 1-octadecanoyl-sn-glycerol 3-phosphate O-acyltransferase (n-C18:0) (AGPAT180), EC 2.3.1.51
   1-octadecanoyl-sn-glycerol 3-phosphate + Octadecanoyl-ACP (n-C18:0ACP) => Acyl carrier protein + 1,2-dioctadecanoyl-sn-glycerol 3-phosphate  (cytosol)
   Genes: SGL_RS12400

16. CDP-diacylglycerol synthetase (n-C18:0) (DASYN180), EC 2.7.7.41
   H+ + 1,2-dioctadecanoyl-sn-glycerol 3-phosphate + CTP C9H12N3O14P3 => Diphosphate + CDP-1,2-dioctadecanoylglycerol  (cytosol)
   Genes: SGL_RS07110

17. Phosphatidylglycerol synthase (n-C18:0) (PGSA180), EC 2.7.8.5
   CDP-1,2-dioctadecanoylglycerol + Glycerol 3-phosphate => H+ + CMP C9H12N3O8P + Phosphatidylglycerophosphate (dioctadecanoyl, n-C18:0)  (cytosol)
   Genes: SGL_RS11680

18. Phosphatidylglycerol phosphate phosphatase (n-C18:0) (PGPP180), EC 3.1.3.27
   H2O + Phosphatidylglycerophosphate (dioctadecanoyl, n-C18:0) => Phosphate + Phosphatidylglycerol (dioctadecanoyl, n-C18:0)  (cytosol)

19. Phosphatidate phosphatase (n-C18:0) (PAPA180)
   H2O + 1,2-dioctadecanoyl-sn-glycerol 3-phosphate => Phosphate + 1,2-Diacyl-sn-glycerol (dioctadecanoyl, n-C18:0)  (cytosol)
   Genes: SGL_RS14980

20. Glycerol-3-phosphate acyltransferase (C18:1) (G3PAT181), EC 2.3.1.15
   Cis-octadec-11-enoyl-[acyl-carrier protein] (n-C18:1) + Glycerol 3-phosphate => Acyl carrier protein + 1-octadec-11-enoyl-sn-glycerol 3-phosphate  (cytosol)
   Genes: SGL_RS04070 or SGL_RS09225

21. 1-octadec-7-enoyl-sn-glycerol 3-phosphate O-acyltransferase (n-C18:1) (AGPAT181), EC 2.3.1.51
   1-octadec-11-enoyl-sn-glycerol 3-phosphate + Cis-octadec-11-enoyl-[acyl-carrier protein] (n-C18:1) => Acyl carrier protein + 1,2-dioctadec-11-enoyl-sn-glycerol 3-phosphate  (cytosol)
   Genes: SGL_RS12400

22. CDP-diacylglycerol synthetase (n-C18:1) (DASYN181), EC 2.7.7.41
   H+ + 1,2-dioctadec-11-enoyl-sn-glycerol 3-phosphate + CTP C9H12N3O14P3 => Diphosphate + CDP-1,2-dioctadec-11-enoylglycerol  (cytosol)
   Genes: SGL_RS07110

23. Phosphatidylglycerol synthase (n-C18:1) (PGSA181), EC 2.7.8.5
   CDP-1,2-dioctadec-11-enoylglycerol + Glycerol 3-phosphate => H+ + CMP C9H12N3O8P + Phosphatidylglycerophosphate (dioctadec-11-enoyl, n-C18:1)  (cytosol)
   Genes: SGL_RS11680

24. Phosphatidylglycerol phosphate phosphatase (n-C18:1) (PGPP181), EC 3.1.3.27
   H2O + Phosphatidylglycerophosphate (dioctadec-11-enoyl, n-C18:1) => Phosphate + Phosphatidylglycerol (dioctadec-11-enoyl, n-C18:1)  (cytosol)

25. Phosphatidate phosphatase (n-C18:1) (PAPA181)
   H2O + 1,2-dioctadec-11-enoyl-sn-glycerol 3-phosphate => Phosphate + 1,2-Diacyl-sn-glycerol (dioctadec-11-enoyl, n-C18:1)  (cytosol)
   Genes: SGL_RS14980

Genes: SGL_RS12400, SGL_RS04070, SGL_RS09225, SGL_RS07110, SGL_RS04330, SGL_RS14980, SGL_RS11680